A KEGG organism pathway
Organism: Mesoplasma coleopterae (Prokaryotes > Bacteria > Mycoplasmatota > Mesoplasma)
Derived from the reference map by orthology, which does not show that the pathway is active here.
Only part of this genome's gene assignments is listed here.

[Reactions]
- 2-Oxoglutarate => Succinyl-CoA. 2-Oxoglutarate + CoA + NAD+ <=> Succinyl-CoA + CO2 + NADH + H+ (R08549, EC 1.2.1.105). Catalysed by dihydrolipoyl dehydrogenase: pdhD (MCOLE_v1c00530).
- 2-Oxoadipate => Glutaryl-CoA. 2-Oxoadipate + CoA + NAD+ <=> Glutaryl-CoA + CO2 + NADH + H+ (R01933, EC 1.2.1.-). Catalysed by dihydrolipoyl dehydrogenase: pdhD.
- Pyruvate => Acetyl-CoA. Pyruvate + CoA + NAD+ <=> Acetyl-CoA + CO2 + NADH + H+ (R00209, EC 1.2.1.104). Catalysed by pyruvate dehydrogenase E1 component subunit alpha: pdhA (MCOLE_v1c00500); pyruvate dehydrogenase E1 component subunit beta: pdhB (MCOLE_v1c00510); dihydrolipoyl dehydrogenase: pdhD; pyruvate dehydrogenase E2 component (dihydrolipoyllysine-residue acetyltransferase): pdhC (MCOLE_v1c00520).
- 3-Methyl-2-oxobutanoic acid => 2-Methylpropanoyl-CoA. 3-Methyl-2-oxobutanoic acid + CoA + NAD+ <=> 2-Methylpropanoyl-CoA + CO2 + NADH + H+ (R01210, EC 1.2.1.25). Catalysed by dihydrolipoyl dehydrogenase: pdhD.
- (S)-3-Methyl-2-oxopentanoic acid => (S)-2-Methylbutanoyl-CoA. (S)-3-Methyl-2-oxopentanoic acid + CoA + NAD+ <=> (S)-2-Methylbutanoyl-CoA + CO2 + NADH + H+ (R03171, EC 1.2.1.25). Catalysed by dihydrolipoyl dehydrogenase: pdhD.
- 4-Methyl-2-oxopentanoate => 3-Methylbutanoyl-CoA. 4-Methyl-2-oxopentanoate + CoA + NAD+ <=> 3-Methylbutanoyl-CoA + CO2 + NADH + H+ (R01651, EC 1.2.1.25). Catalysed by dihydrolipoyl dehydrogenase: pdhD.

Name of this pathway: 2-Oxocarboxylic acid metabolism - Mesoplasma coleopterae
KEGG pathway mcol01210
Class: Pathway map

[Modules complete in this genome]
- Pyruvate oxidation, pyruvate => acetyl-CoA (M00307)
